Lactobacillus plantarum strain A3 (Tjmoutinho/Lactobacillus): Tryptophan metabolism
Organism: Lactiplantibacillus plantarum
3 reactions and 2 genes.
The model file names no subsystems; reactions are grouped by the subsystem or pathway that their identifiers have in BiGG, VMH, KEGG or MetaCyc, so a group may be only a fragment of its pathway.

reaction | equation | compartment | EC | gene rule | PMID
rxn03366 | H2O + NADP + 5-(2'-Formylethyl)-4,6-dihydroxypicolinate <-> NADPH + 2 H+ + 5-(2'-Carboxyethyl)-4,6-dihydroxypicolinate | cytosol | 1.2.1.- | 1590_._339_._peg_._2894 | -
rxn03365 | H2O + NAD + 5-(2'-Formylethyl)-4,6-dihydroxypicolinate <-> NADH + 2 H+ + 5-(2'-Carboxyethyl)-4,6-dihydroxypicolinate | cytosol | 1.2.1.- | 1590_._339_._peg_._2894 | -
Indole-3-acetamide amidohydrolase | H2O + Indole-3-acetamide -> NH3 + Indoleacetate | cytosol | 3.5.1.4 | 1590_._339_._peg_._731 | -